One subsystem of AGORA2 Streptococcus thermophilus JIM 8232, a genome-scale metabolic model of Streptococcus thermophilus JIM 8232, version 2.01: 9 reactions and 12 genes.

reaction | equation | compartment | EC | gene rule | PMID
Erythrose 4-phosphate dehydrogenase | D-Erythrose 4-phosphate + H2O + NAD+ ⇌ 4-Phospho-D-erythronate + 2 H+ + NADH | cytosol | 1.2.1.72 | 1051074.3.1801.peg | -
Erythronate 4-phosphate (4per) dehydrogenase | 4-Phospho-D-erythronate + NAD+ ⇌ H+ + NADH + 2-Oxo-3-hydroxy-4-phosphobutanoate | cytosol | 1.1.1.290 | 1051074.3.1528_4.peg | -
O-Phospho-4-hydroxy-L-threonine:2-oxoglutarate aminotransferase | L-glutamate + 2-Oxo-3-hydroxy-4-phosphobutanoate ⇌ 2-Oxoglutarate + O-Phospho-4-hydroxy-L-threonine | cytosol | 2.6.1.52 | 1051074.3.1530.peg | -
4-Hydroxy-L-threonine synthase | H2O + O-Phospho-4-hydroxy-L-threonine → 4-Hydroxy-L-threonine + phosphate | cytosol | 4.2.3.1 | STH8232_RS09295 or WP_014622015.1 | -
Pyridoxamine Kinase | ATP + Pyridoxamine → ADP + H+ + Pyridoxamine 5-phosphate | cytosol | 2.7.1.35 | (STH8232_RS06535 or WP_041827733.1 or STH8232_RS06530) or (WP_011680830.1 or STH8232_RS02560) | -
Pyridoxamine 5-Phosphate Oxidase | H2O + O2 + Pyridoxamine 5-phosphate → Hydrogen peroxide + Ammonium + Pyridoxal 5-phosphate | cytosol | 1.4.3.5 | - | -
Pyridoxine Kinase | ATP + Pyridoxine → ADP + H+ + Pyridoxine 5-phosphate | cytosol | 2.7.1.35 | (STH8232_RS06530 or WP_041827733.1 or STH8232_RS06535) or (STH8232_RS02560 or WP_011680830.1) | -
Pyridoxamine:Oxygen Oxidoreductase (Deaminating) | H2O + O2 + Pyridoxamine ⇌ Hydrogen peroxide + Ammonium + Pyridoxal | cytosol | 1.4.3.5 | - | -
Pyridoxal Kinase | ATP + Pyridoxal → ADP + H+ + Pyridoxal 5-phosphate | cytosol | 2.7.1.35 | 1051074.3.1314_11.peg or 1051074.3.1315_11.peg | -

Subsystem: Vitamin B6 metabolism